One subsystem of AGORA2 Escherichia coli KTE175, a genome-scale metabolic model of Escherichia coli KTE175, version 2.01: 1140 reactions (part 4 of 6).

- glycine betaine [periplasm] + H+ [periplasm] ⇌ glycine betaine [cytosol] + H+ [cytosol]. Glycine betaine transport via proton symport, reversible, periplasmatic, no gene assigned.
- Glycerol 3-phosphate [extracellular space] ⇌ Glycerol 3-phosphate [periplasm]. Glycerol 3-phosphate diffusion extracellular to periplasm, no gene assigned.
- ATP [cytosol] + Glycerol 3-phosphate [periplasm] + H2O [cytosol] → ADP [cytosol] + Glycerol 3-phosphate [cytosol] + H+ [cytosol] + phosphate [cytosol]. sn-Glycerol 3-phosphate transport via ABC system, periplasmatic (EC 3.6.3.20), no gene assigned.
- Glycerol 3-phosphate [periplasm] + H+ [periplasm] → Glycerol 3-phosphate [cytosol] + H+ [cytosol]. glycerol-3-phosphate transport in via proton symport irreversible, periplasmatic, no gene assigned.
- glycolate [extracellular space] ⇌ glycolate [periplasm]. glycolate diffusion extracellular to periplasm, no gene assigned.
- glycolate [periplasm] + H+ [periplasm] ⇌ glycolate [cytosol] + H+ [cytosol]. glycolate transport via proton symport, reversible, periplasmatic, no gene assigned.
- Gly-Cys [extracellular space] ⇌ Gly-Cys [periplasm]. Gly-Cys diffusion extracellular to periplasm, no gene assigned.
- ATP [cytosol] + Gly-Cys [periplasm] + H2O [cytosol] → ADP [cytosol] + Gly-Cys [cytosol] + H+ [cytosol] + phosphate [cytosol]. Gly-Cys ABC transporter, periplasmatic, no gene assigned.
- Glycerol [extracellular space] ⇌ Glycerol [periplasm]. Glycerol diffusion extracellular to periplasm, no gene assigned.
- Glycerol [cytosol] ⇌ Glycerol [periplasm]. Glycerol Transport via Channel, periplasmatic, no gene assigned.
- Glycyl-L-glutamine [extracellular space] ⇌ Glycyl-L-glutamine [periplasm]. Glycyl-L-glutamine diffusion extracellular to periplasm, no gene assigned.
- ATP [cytosol] + Glycyl-L-glutamine [periplasm] + H2O [cytosol] → ADP [cytosol] + Glycyl-L-glutamine [cytosol] + H+ [cytosol] + phosphate [cytosol]. Glycyl-L-glutamine transport via ABC system, periplasmatic, no gene assigned.
- Glycyl-L-glutamate [extracellular space] ⇌ Glycyl-L-glutamate [periplasm]. Glycyl-L-glutamate diffusion extracellular to periplasm, no gene assigned.
- ATP [cytosol] + Glycyl-L-glutamate [periplasm] + H2O [cytosol] → ADP [cytosol] + Glycyl-L-glutamate [cytosol] + H+ [cytosol] + phosphate [cytosol]. Glycyl-L-glutamate transport via ABC system, periplasmatic, no gene assigned.
- Glycylleucine [extracellular space] ⇌ Glycylleucine [periplasm]. Glycylleucine diffusion extracellular to periplasm, no gene assigned.
- Glycylleucine [periplasm] + H+ [periplasm] → Glycylleucine [cytosol] + H+ [cytosol]. Transport of Glycylleucine by the Apical Pept1 Amino Acid Transporters, periplasmatic, no gene assigned.
- Glycyl-L-methionine [extracellular space] ⇌ Glycyl-L-methionine [periplasm]. Glycyl-L-methionine diffusion extracellular to periplasm, no gene assigned.
- ATP [cytosol] + Glycyl-L-methionine [periplasm] + H2O [cytosol] → ADP [cytosol] + Glycyl-L-methionine [cytosol] + H+ [cytosol] + phosphate [cytosol]. Glycyl-L-methionine transport via ABC system, periplasmatic, no gene assigned.
- Glycylphenylalanine [extracellular space] ⇌ Glycylphenylalanine [periplasm]. Glycylphenylalanine diffusion extracellular to periplasm, no gene assigned.
- ATP [cytosol] + Glycylphenylalanine [periplasm] + H2O [cytosol] → ADP [cytosol] + Glycylphenylalanine [cytosol] + H+ [cytosol] + phosphate [cytosol]. Glycyl-L-phenylalanine transport via ABC system, periplasmatic, no gene assigned.
- Glycylproline [extracellular space] ⇌ Glycylproline [periplasm]. Glycylproline diffusion extracellular to periplasm, no gene assigned.
- ATP [cytosol] + Glycylproline [periplasm] + H2O [cytosol] → ADP [cytosol] + Glycylproline [cytosol] + H+ [cytosol] + phosphate [cytosol]. Glycyl-L-proline transport via ABC system, periplasmatic, no gene assigned.
- Glycyl-L-tyrosine [extracellular space] ⇌ Glycyl-L-tyrosine [periplasm]. Glycyl-L-tyrosine diffusion extracellular to periplasm, no gene assigned.
- ATP [cytosol] + Glycyl-L-tyrosine [periplasm] + H2O [cytosol] → ADP [cytosol] + Glycyl-L-tyrosine [cytosol] + H+ [cytosol] + phosphate [cytosol]. Glycyl-L-tyrosine transport via ABC system, periplasmatic, no gene assigned.
- Glycine [extracellular space] ⇌ Glycine [periplasm]. Glycine diffusion extracellular to periplasm, no gene assigned.
- Glycine [periplasm] + H+ [periplasm] ⇌ Glycine [cytosol] + H+ [cytosol]. Glycine Reversible Transport via Proton Symport, periplasmatic, no gene assigned.
- Gemfibrozil 1-O-Beta-Glucuronide [extracellular space] ⇌ Gemfibrozil 1-O-Beta-Glucuronide [periplasm]. Gemfibrozil 1-O-Beta-Glucuronide diffusion extracellular to periplasm, no gene assigned.
- Gemfibrozil 1-O-Beta-Glucuronide [periplasm] + H+ [periplasm] → Gemfibrozil 1-O-Beta-Glucuronide [cytosol] + H+ [cytosol]. Glucuronate transport in via proton symport Gemfibrozil 1-O-Beta-Glucuronide, periplasmatic, no gene assigned.
- M3 Glucuronide [extracellular space] ⇌ M3 Glucuronide [periplasm]. M3 Glucuronide diffusion extracellular to periplasm, no gene assigned.
- M3 Glucuronide [periplasm] + H+ [periplasm] → M3 Glucuronide [cytosol] + H+ [cytosol]. Glucuronate transport in via proton symport M3 Glucuronide, periplasmatic, no gene assigned.
- Gemfibrozil M3 (Benzoic Acid Metabolite) [cytosol] → Gemfibrozil M3 (Benzoic Acid Metabolite) [periplasm]. beta-glucuronidase reaction product export Gemfibrozil M3 (Benzoic Acid Metabolite), periplasmatic, no gene assigned.
- Gemfibrozil M3 (Benzoic Acid Metabolite) [extracellular space] ⇌ Gemfibrozil M3 (Benzoic Acid Metabolite) [periplasm]. Gemfibrozil M3 (Benzoic Acid Metabolite) diffusion extracellular to periplasm, no gene assigned.
- M2 Glucuronide [extracellular space] ⇌ M2 Glucuronide [periplasm]. M2 Glucuronide diffusion extracellular to periplasm, no gene assigned.
- M2 Glucuronide [periplasm] + H+ [periplasm] → M2 Glucuronide [cytosol] + H+ [cytosol]. Glucuronate transport in via proton symport M2 Glucuronide, periplasmatic, no gene assigned.
- Gemfibrozil M2 (Benzyl Alcohol Metabolite) [cytosol] → Gemfibrozil M2 (Benzyl Alcohol Metabolite) [periplasm]. beta-glucuronidase reaction product export Gemfibrozil M2 (Benzyl Alcohol Metabolite), periplasmatic, no gene assigned.
- Gemfibrozil M2 (Benzyl Alcohol Metabolite) [extracellular space] ⇌ Gemfibrozil M2 (Benzyl Alcohol Metabolite) [periplasm]. Gemfibrozil M2 (Benzyl Alcohol Metabolite) diffusion extracellular to periplasm, no gene assigned.
- M1 Glucuronide [extracellular space] ⇌ M1 Glucuronide [periplasm]. M1 Glucuronide diffusion extracellular to periplasm, no gene assigned.
- M1 Glucuronide [periplasm] + H+ [periplasm] → M1 Glucuronide [cytosol] + H+ [cytosol]. Glucuronate transport in via proton symport M1 Glucuronide, periplasmatic, no gene assigned.
- Gemfibrozil M1 (4-Ring Hydroxylated Metabolite) [cytosol] → Gemfibrozil M1 (4-Ring Hydroxylated Metabolite) [periplasm]. beta-glucuronidase reaction product export Gemfibrozil M1 (4-Ring Hydroxylated Metabolite), periplasmatic, no gene assigned.
- Gemfibrozil M1 (4-Ring Hydroxylated Metabolite) [extracellular space] ⇌ Gemfibrozil M1 (4-Ring Hydroxylated Metabolite) [periplasm]. Gemfibrozil M1 (4-Ring Hydroxylated Metabolite) diffusion extracellular to periplasm, no gene assigned.
- Gemfibrozil [cytosol] → Gemfibrozil [periplasm]. beta-glucuronidase reaction product export Gemfibrozil, periplasmatic, no gene assigned.
- Gemfibrozil [extracellular space] ⇌ Gemfibrozil [periplasm]. Gemfibrozil diffusion extracellular to periplasm, no gene assigned.
- Guanosine [extracellular space] ⇌ Guanosine [periplasm]. Guanosine diffusion extracellular to periplasm, no gene assigned.
- Guanosine [periplasm] + H+ [periplasm] ⇌ Guanosine [cytosol] + H+ [cytosol]. Guanosine Transport in via Proton Symport Reversible, periplasmatic, no gene assigned.
- glucuronide-thiomethyl-acetaminophen conjugate [extracellular space] ⇌ glucuronide-thiomethyl-acetaminophen conjugate [periplasm]. glucuronide-thiomethyl-acetaminophen conjugate diffusion extracellular to periplasm, no gene assigned.
- glucuronide-thiomethyl-acetaminophen conjugate [periplasm] + H+ [periplasm] → glucuronide-thiomethyl-acetaminophen conjugate [cytosol] + H+ [cytosol]. Glucuronate transport in via proton symport glucuronide-thiomethyl-acetaminophen conjugate, periplasmatic, no gene assigned.
- H2O [extracellular space] ⇌ H2O [periplasm]. Water diffusion extracellular to periplasm, no gene assigned.
- H2O [periplasm] ⇌ H2O [cytosol]. H2O Transport via Diffusion, periplasmatic, no gene assigned.
- Hydrogen [cytosol] ⇌ Hydrogen [periplasm]. hydrogen transport, periplasmatic, no gene assigned.
- Hydrogen [extracellular space] ⇌ Hydrogen [periplasm]. Hydrogen diffusion extracellular to periplasm, no gene assigned.
- Hexadecanoate (n-C16:0) [extracellular space] ⇌ Hexadecanoate (n-C16:0) [periplasm]. Hexadecanoate (n-C16:0) diffusion extracellular to periplasm, no gene assigned.
- H+ [periplasm] + Hexadecanoate (n-C16:0) [periplasm] → H+ [cytosol] + Hexadecanoate (n-C16:0) [cytosol]. Hexadecanoate transport via proton symport, periplasmatic, no gene assigned.
- hexanesulfonate [extracellular space] ⇌ hexanesulfonate [periplasm]. hexanesulfonate diffusion extracellular to periplasm, no gene assigned.
- ATP [cytosol] + H2O [cytosol] + hexanesulfonate [periplasm] → ADP [cytosol] + H+ [cytosol] + hexanesulfonate [cytosol] + phosphate [cytosol]. hexanesulfonate transport via ABC system, periplasmatic, no gene assigned.
- ATP [cytosol] + H2O [cytosol] + Hg2+ [cytosol] → ADP [cytosol] + H+ [cytosol] + Hg2+ [periplasm] + phosphate [cytosol]. Mercury (Hg+2) ABC transporter, periplasmatic, no gene assigned.
- Hg2+ [extracellular space] ⇌ Hg2+ [periplasm]. Hg2+ diffusion extracellular to periplasm, no gene assigned.
- L-histidine [extracellular space] ⇌ L-histidine [periplasm]. L-histidine diffusion extracellular to periplasm, no gene assigned.
- L-histidine [cytosol] ⇌ L-histidine [periplasm]. Transport of L-Histidine by Y+ Transporter, periplasmatic, no gene assigned.
- ATP [cytosol] + H2O [cytosol] + L-histidine [periplasm] → ADP [cytosol] + H+ [cytosol] + L-histidine [cytosol] + phosphate [cytosol]. L-histidine transport via ABC system, periplasmatic (EC 3.6.3.21), no gene assigned.
- H+ [periplasm] + L-histidine [periplasm] → H+ [cytosol] + L-histidine [cytosol]. L histidine transport in via proton symport, periplasmatic, no gene assigned.
- Hesperetin 3,7-Diglucuronide [extracellular space] ⇌ Hesperetin 3,7-Diglucuronide [periplasm]. Hesperetin 3,7-Diglucuronide diffusion extracellular to periplasm, no gene assigned.
- H+ [periplasm] + Hesperetin 3,7-Diglucuronide [periplasm] → H+ [cytosol] + Hesperetin 3,7-Diglucuronide [cytosol]. Glucuronate transport in via proton symport Hesperetin 3 7-Diglucuronide, periplasmatic, no gene assigned.
- Hesperetin 3-O-Glucuronide 7-Sulfate [extracellular space] ⇌ Hesperetin 3-O-Glucuronide 7-Sulfate [periplasm]. Hesperetin 3-O-Glucuronide 7-Sulfate diffusion extracellular to periplasm, no gene assigned.
- H+ [periplasm] + Hesperetin 3-O-Glucuronide 7-Sulfate [periplasm] → H+ [cytosol] + Hesperetin 3-O-Glucuronide 7-Sulfate [cytosol]. Glucuronate transport in via proton symport Hesperetin 3-O-Glucuronide 7-Sulfate, periplasmatic, no gene assigned.
- Hesperetin 3-O-Glucuronide (Aglycone Of Hesperidin) [extracellular space] ⇌ Hesperetin 3-O-Glucuronide (Aglycone Of Hesperidin) [periplasm]. Hesperetin 3-O-Glucuronide (Aglycone Of Hesperidin) diffusion extracellular to periplasm, no gene assigned.
- H+ [periplasm] + Hesperetin 3-O-Glucuronide (Aglycone Of Hesperidin) [periplasm] → H+ [cytosol] + Hesperetin 3-O-Glucuronide (Aglycone Of Hesperidin) [cytosol]. Glucuronate transport in via proton symport Hesperetin 3-O-Glucuronide (Aglycone Of Hesperidin), periplasmatic, no gene assigned.
- Hesperetin 3-O-Glucuronide (Aglycone Of Hesperidin) [cytosol] → Hesperetin 3-O-Glucuronide (Aglycone Of Hesperidin) [periplasm]. beta-glucuronidase reaction product export Hesperetin 3-O-Glucuronide (Aglycone Of Hesperidin), periplasmatic, no gene assigned.
- Hesperetin 3-O-Sulfate [cytosol] → Hesperetin 3-O-Sulfate [periplasm]. beta-glucuronidase reaction product export Hesperetin 3-O-Sulfate, periplasmatic, no gene assigned.
- Hesperetin 3-O-Sulfate [extracellular space] ⇌ Hesperetin 3-O-Sulfate [periplasm]. Hesperetin 3-O-Sulfate diffusion extracellular to periplasm, no gene assigned.
- Hesperetin 7-O-Glucuronide 3-Sulfate [extracellular space] ⇌ Hesperetin 7-O-Glucuronide 3-Sulfate [periplasm]. Hesperetin 7-O-Glucuronide 3-Sulfate diffusion extracellular to periplasm, no gene assigned.
- H+ [periplasm] + Hesperetin 7-O-Glucuronide 3-Sulfate [periplasm] → H+ [cytosol] + Hesperetin 7-O-Glucuronide 3-Sulfate [cytosol]. Glucuronate transport in via proton symport Hesperetin 7-O-Glucuronide 3-Sulfate, periplasmatic, no gene assigned.
- Hesperetin 7-O-Glucuronide (Aglycone Of Hesperidin) [extracellular space] ⇌ Hesperetin 7-O-Glucuronide (Aglycone Of Hesperidin) [periplasm]. Hesperetin 7-O-Glucuronide (Aglycone Of Hesperidin) diffusion extracellular to periplasm, no gene assigned.
- H+ [periplasm] + Hesperetin 7-O-Glucuronide (Aglycone Of Hesperidin) [periplasm] → H+ [cytosol] + Hesperetin 7-O-Glucuronide (Aglycone Of Hesperidin) [cytosol]. Glucuronate transport in via proton symport Hesperetin 7-O-Glucuronide (Aglycone Of Hesperidin), periplasmatic, no gene assigned.
- Hesperetin 7-O-Glucuronide (Aglycone Of Hesperidin) [cytosol] → Hesperetin 7-O-Glucuronide (Aglycone Of Hesperidin) [periplasm]. beta-glucuronidase reaction product export Hesperetin 7-O-Glucuronide (Aglycone Of Hesperidin), periplasmatic, no gene assigned.
- Hesperetin 7-O-Sulfate [cytosol] → Hesperetin 7-O-Sulfate [periplasm]. beta-glucuronidase reaction product export Hesperetin 7-O-Sulfate, periplasmatic, no gene assigned.
- Hesperetin 7-O-Sulfate [extracellular space] ⇌ Hesperetin 7-O-Sulfate [periplasm]. Hesperetin 7-O-Sulfate diffusion extracellular to periplasm, no gene assigned.
- Hesperetin [cytosol] → Hesperetin [periplasm]. beta-glucuronidase reaction product export Hesperetin, periplasmatic, no gene assigned.
- Hesperetin [extracellular space] ⇌ Hesperetin [periplasm]. Hesperetin diffusion extracellular to periplasm, no gene assigned.
- Hypoxanthine [extracellular space] ⇌ Hypoxanthine [periplasm]. Hypoxanthine diffusion extracellular to periplasm, no gene assigned.
- Hypoxanthine [periplasm] → Hypoxanthine [cytosol]. Hypoxanthine transport irreversible, periplasmatic, no gene assigned.
- H+ [extracellular space] ⇌ H+ [periplasm]. proton diffusion extracellular to periplasm, no gene assigned.
- ibuprofen acyl glucuronide [extracellular space] ⇌ ibuprofen acyl glucuronide [periplasm]. ibuprofen acyl glucuronide diffusion extracellular to periplasm, no gene assigned.
- H+ [periplasm] + ibuprofen acyl glucuronide [periplasm] → H+ [cytosol] + ibuprofen acyl glucuronide [cytosol]. Glucuronate transport in via proton symport ibuprofen acyl glucuronide, periplasmatic, no gene assigned.
- ibuprofen-S [cytosol] → ibuprofen-S [periplasm]. beta-glucuronidase reaction product export ibuprofen-S, periplasmatic, no gene assigned.
- ibuprofen-S [extracellular space] ⇌ ibuprofen-S [periplasm]. ibuprofen-S diffusion extracellular to periplasm, no gene assigned.
- L-Idonate [extracellular space] ⇌ L-Idonate [periplasm]. L-Idonate diffusion extracellular to periplasm, no gene assigned.
- H+ [periplasm] + L-Idonate [periplasm] ⇌ H+ [cytosol] + L-Idonate [cytosol]. L-idonate transport via proton symport, reversible, periplasmatic (EC 3.6.3), no gene assigned.
- L-isoleucine [extracellular space] ⇌ L-isoleucine [periplasm]. L-isoleucine diffusion extracellular to periplasm, no gene assigned.
- ATP [cytosol] + H2O [cytosol] + L-isoleucine [periplasm] → ADP [cytosol] + H+ [cytosol] + L-isoleucine [cytosol] + phosphate [cytosol]. L-isoleucine transport via ABC system, periplasmatic, no gene assigned.
- H+ [periplasm] + L-isoleucine [periplasm] ⇌ H+ [cytosol] + L-isoleucine [cytosol]. L-isoleucine reversible transport via proton symport, periplasmatic, no gene assigned.
- Indomethacin Glucuronide [extracellular space] ⇌ Indomethacin Glucuronide [periplasm]. Indomethacin Glucuronide diffusion extracellular to periplasm, no gene assigned.
- H+ [periplasm] + Indomethacin Glucuronide [periplasm] → H+ [cytosol] + Indomethacin Glucuronide [cytosol]. Glucuronate transport in via proton symport Indomethacin Glucuronide, periplasmatic, no gene assigned.
- Indomethacin [cytosol] → Indomethacin [periplasm]. beta-glucuronidase reaction product export Indomethacin, periplasmatic, no gene assigned.
- Indomethacin [extracellular space] ⇌ Indomethacin [periplasm]. Indomethacin diffusion extracellular to periplasm, no gene assigned.
- indole-3-acetate [extracellular space] ⇌ indole-3-acetate [periplasm]. indole-3-acetate diffusion extracellular to periplasm, no gene assigned.
- H+ [periplasm] + indole-3-acetate [periplasm] ⇌ H+ [cytosol] + indole-3-acetate [cytosol]. Indole-3-acetate transport in via proton symport reversible, periplasmatic, no gene assigned.
- Indole [extracellular space] ⇌ Indole [periplasm]. Indole diffusion extracellular to periplasm, no gene assigned.
- H+ [periplasm] + Indole [periplasm] ⇌ H+ [cytosol] + Indole [cytosol]. Indole transport via proton symport, reversible, periplasmatic, no gene assigned.
- Inosine [extracellular space] ⇌ Inosine [periplasm]. Inosine diffusion extracellular to periplasm, no gene assigned.
- H+ [periplasm] + Inosine [periplasm] ⇌ H+ [cytosol] + Inosine [cytosol]. Inosine Transport in via Proton Symport, Reversible, periplasmatic, no gene assigned.
- Indanyl Glucuronide M1 [extracellular space] ⇌ Indanyl Glucuronide M1 [periplasm]. Indanyl Glucuronide M1 diffusion extracellular to periplasm, no gene assigned.
- H+ [periplasm] + Indanyl Glucuronide M1 [periplasm] → H+ [cytosol] + Indanyl Glucuronide M1 [cytosol]. Glucuronate transport in via proton symport Indanyl Glucuronide M1, periplasmatic, no gene assigned.
- Indinavir [cytosol] → Indinavir [periplasm]. beta-glucuronidase reaction product export Indinavir, periplasmatic, no gene assigned.
- Indinavir [extracellular space] ⇌ Indinavir [periplasm]. Indinavir diffusion extracellular to periplasm, no gene assigned.
- Isethionic acid [extracellular space] ⇌ Isethionic acid [periplasm]. Isethionic acid diffusion extracellular to periplasm, no gene assigned.
- ATP [cytosol] + H2O [cytosol] + Isethionic acid [periplasm] → ADP [cytosol] + H+ [cytosol] + Isethionic acid [cytosol] + phosphate [cytosol]. isethionate transport via ABC system, periplasmatic, no gene assigned.
- Isoniazid [extracellular space] ⇌ Isoniazid [periplasm]. Isoniazid diffusion extracellular to periplasm, no gene assigned.
- Isoniazid [periplasm] ⇌ Isoniazid [cytosol]. Isoniazid permease, periplasmatic, no gene assigned.
- Isosorbide 5-Mononitrate 2-Beta-D-Glucuronide [extracellular space] ⇌ Isosorbide 5-Mononitrate 2-Beta-D-Glucuronide [periplasm]. Isosorbide 5-Mononitrate 2-Beta-D-Glucuronide diffusion extracellular to periplasm, no gene assigned.
- H+ [periplasm] + Isosorbide 5-Mononitrate 2-Beta-D-Glucuronide [periplasm] → H+ [cytosol] + Isosorbide 5-Mononitrate 2-Beta-D-Glucuronide [cytosol]. Glucuronate transport in via proton symport Isosorbide 5-Mononitrate 2-Beta-D-Glucuronide, periplasmatic, no gene assigned.
- Isosorbide 5-Mononitrate [cytosol] → Isosorbide 5-Mononitrate [periplasm]. beta-glucuronidase reaction product export Isosorbide 5-Mononitrate, periplasmatic, no gene assigned.
- Isosorbide 5-Mononitrate [extracellular space] ⇌ Isosorbide 5-Mononitrate [periplasm]. Isosorbide 5-Mononitrate  diffusion extracellular to periplasm, no gene assigned.
- Ketoprofen Glucuronide [extracellular space] ⇌ Ketoprofen Glucuronide [periplasm]. Ketoprofen Glucuronide diffusion extracellular to periplasm, no gene assigned.
- H+ [periplasm] + Ketoprofen Glucuronide [periplasm] → H+ [cytosol] + Ketoprofen Glucuronide [cytosol]. Glucuronate transport in via proton symport Ketoprofen Glucuronide, periplasmatic, no gene assigned.
- Ketoprofen (2-(3-Benzoylphenyl)Propionic Acid) [cytosol] → Ketoprofen (2-(3-Benzoylphenyl)Propionic Acid) [periplasm]. beta-glucuronidase reaction product export Ketoprofen (2-(3-Benzoylphenyl)Propionic Acid), periplasmatic, no gene assigned.
- Ketoprofen (2-(3-Benzoylphenyl)Propionic Acid) [extracellular space] ⇌ Ketoprofen (2-(3-Benzoylphenyl)Propionic Acid) [periplasm]. Ketoprofen (2-(3-Benzoylphenyl)Propionic Acid) diffusion extracellular to periplasm, no gene assigned.
- potassium [extracellular space] ⇌ potassium [periplasm]. potassium diffusion extracellular to periplasm, no gene assigned.
- potassium [periplasm] ⇌ potassium [cytosol]. potassium transport via uniport reversible (facilitated diffusion), periplasmatic, no gene assigned.
- H+ [periplasm] + potassium [cytosol] → H+ [cytosol] + potassium [periplasm]. potassium proton antiporter irreversible, periplasmatic, no gene assigned.
- Lactulose [extracellular space] ⇌ Lactulose [periplasm]. Lactulose diffusion extracellular to periplasm, no gene assigned.
- H+ [periplasm] + Lactulose [periplasm] ⇌ H+ [cytosol] + Lactulose [cytosol]. Lactulose transport via proton symport, periplasmatic, no gene assigned.
- D-lactate [extracellular space] ⇌ D-lactate [periplasm]. D-lactate diffusion extracellular to periplasm, no gene assigned.
- H+ [periplasm] + D-lactate [periplasm] ⇌ H+ [cytosol] + D-lactate [cytosol]. D-Lactate Transport via Proton Symport, periplasmatic, no gene assigned.
- L-lactate [extracellular space] ⇌ L-lactate [periplasm]. L-lactate diffusion extracellular to periplasm, no gene assigned.
- H+ [periplasm] + L-lactate [periplasm] ⇌ H+ [cytosol] + L-lactate [cytosol]. L-Lactate Reversible Transport via Proton Symport, periplasmatic, no gene assigned.
- Lactose [extracellular space] ⇌ Lactose [periplasm]. Lactose diffusion extracellular to periplasm, no gene assigned.
- ATP [cytosol] + H2O [cytosol] + Lactose [periplasm] → ADP [cytosol] + H+ [cytosol] + Lactose [cytosol] + phosphate [cytosol]. lactose transport via ABC system (import), periplasmatic, no gene assigned.
- H+ [periplasm] + Lactose [periplasm] ⇌ H+ [cytosol] + Lactose [cytosol]. Lactose transport via proton symport, periplasmatic, no gene assigned.
- L-cysteate(1-) [extracellular space] ⇌ L-cysteate(1-) [periplasm]. L-cysteate(1-) diffusion extracellular to periplasm, no gene assigned.
- L-cysteate(1-) [periplasm] + ATP [cytosol] + H2O [cytosol] → L-cysteate(1-) [cytosol] + ADP [cytosol] + H+ [cytosol] + phosphate [cytosol]. L-cysteate transport via ABC system, periplasmatic, no gene assigned.
- L-leucine [extracellular space] ⇌ L-leucine [periplasm]. L-leucine diffusion extracellular to periplasm, no gene assigned.
- ATP [cytosol] + H2O [cytosol] + L-leucine [periplasm] → ADP [cytosol] + H+ [cytosol] + L-leucine [cytosol] + phosphate [cytosol]. L-leucine transport via ABC system, periplasmatic, no gene assigned.
- H+ [periplasm] + L-leucine [periplasm] ⇌ H+ [cytosol] + L-leucine [cytosol]. L-leucine reversible transport via proton symport, periplasmatic, no gene assigned.
- Losartan-E3174/ losartan-M6 [cytosol] → Losartan-E3174/ losartan-M6 [periplasm]. beta-glucuronidase reaction product export Losartan-E3174/ losartan-M6, periplasmatic, no gene assigned.
- Losartan-E3174/ losartan-M6 [extracellular space] ⇌ Losartan-E3174/ losartan-M6 [periplasm]. Losartan-E3174/ losartan-M6 diffusion extracellular to periplasm, no gene assigned.
- Losartan-N1-glucuronide [extracellular space] ⇌ Losartan-N1-glucuronide [periplasm]. Losartan-N1-glucuronide diffusion extracellular to periplasm, no gene assigned.
- H+ [periplasm] + Losartan-N1-glucuronide [periplasm] → H+ [cytosol] + Losartan-N1-glucuronide [cytosol]. Glucuronate transport in via proton symport Losartan-N1-glucuronide, periplasmatic, no gene assigned.
- Losartan-M4 (glucuronide derivative) [extracellular space] ⇌ Losartan-M4 (glucuronide derivative) [periplasm]. Losartan-M4 (glucuronide derivative) diffusion extracellular to periplasm, no gene assigned.
- H+ [periplasm] + Losartan-M4 (glucuronide derivative) [periplasm] → H+ [cytosol] + Losartan-M4 (glucuronide derivative) [cytosol]. Glucuronate transport in via proton symport Losartan-M4 (glucuronide derivative), periplasmatic, no gene assigned.
- Losartan-N2-glucuronide / Losartan-M7 [extracellular space] ⇌ Losartan-N2-glucuronide / Losartan-M7 [periplasm]. Losartan-N2-glucuronide / Losartan-M7 diffusion extracellular to periplasm, no gene assigned.
- H+ [periplasm] + Losartan-N2-glucuronide / Losartan-M7 [periplasm] → H+ [cytosol] + Losartan-N2-glucuronide / Losartan-M7 [cytosol]. Glucuronate transport in via proton symport Losartan-N2-glucuronide / Losartan-M7, periplasmatic, no gene assigned.
- Losartan [cytosol] → Losartan [periplasm]. beta-glucuronidase reaction product export Losartan, periplasmatic, no gene assigned.
- Losartan [extracellular space] ⇌ Losartan [periplasm]. Losartan diffusion extracellular to periplasm, no gene assigned.
- Glycodeoxycholic Acid [extracellular space] ⇌ Glycodeoxycholic Acid [periplasm]. Glycodeoxycholic Acid diffusion extracellular to periplasm, no gene assigned.
- Maltohexaose [extracellular space] ⇌ Maltohexaose [periplasm]. Maltohexaose diffusion extracellular to periplasm, no gene assigned.
- ATP [cytosol] + H2O [cytosol] + Maltohexaose [periplasm] → ADP [cytosol] + H+ [cytosol] + Maltohexaose [cytosol] + phosphate [cytosol]. maltohexaose transport via ABC system, periplasmatic, no gene assigned.
- maltotriose [extracellular space] ⇌ maltotriose [periplasm]. maltotriose diffusion extracellular to periplasm, no gene assigned.
- ATP [cytosol] + H2O [cytosol] + maltotriose [periplasm] → ADP [cytosol] + H+ [cytosol] + maltotriose [cytosol] + phosphate [cytosol]. Maltotriose transport via ABC system, periplasmatic (EC 3.6.3), no gene assigned.
- Maltose [extracellular space] ⇌ Maltose [periplasm]. Maltose diffusion extracellular to periplasm, no gene assigned.
- ATP [cytosol] + H2O [cytosol] + Maltose [periplasm] → ADP [cytosol] + H+ [cytosol] + Maltose [cytosol] + phosphate [cytosol]. maltose transport via ABC system, periplasmatic (EC 3.6.3.19), no gene assigned.
- Maltose [periplasm] + Phosphoenolpyruvate [cytosol] → Maltose 6-phosphate [cytosol] + Pyruvate [cytosol]. maltose transport via PEP:Pyr PTS, periplasmatic, no gene assigned.
- L-malate [extracellular space] ⇌ L-malate [periplasm]. (S)-malate(2-) diffusion extracellular to periplasm, no gene assigned.
- 2 H+ [periplasm] + L-malate [periplasm] → 2 H+ [cytosol] + L-malate [cytosol]. Malate transport via proton symport (2 H), periplasmatic, no gene assigned.
- H+ [periplasm] + L-malate [periplasm] ⇌ H+ [cytosol] + L-malate [cytosol]. L-malate reversible transport via proton symport, periplasmatic, no gene assigned.
- D-Mannose 6-phosphate [extracellular space] ⇌ D-Mannose 6-phosphate [periplasm]. D-Mannose 6-phosphate diffusion extracellular to periplasm, no gene assigned.
- D-Mannose 6-phosphate [periplasm] + 2 phosphate [cytosol] → D-Mannose 6-phosphate [cytosol] + 2 phosphate [periplasm]. Mannose-6-phosphate transport via phosphate antiport, periplasmatic, no gene assigned.
- mannotriose (beta-1,4) [extracellular space] ⇌ mannotriose (beta-1,4) [periplasm]. mannotriose (beta-1,4) diffusion extracellular to periplasm, no gene assigned.
- ATP [cytosol] + H2O [cytosol] + mannotriose (beta-1,4) [periplasm] → ADP [cytosol] + H+ [cytosol] + mannotriose (beta-1,4) [cytosol] + phosphate [cytosol]. mannotriose transport via ABC transporter, periplasmatic, no gene assigned.
- D-Mannose [extracellular space] ⇌ D-Mannose [periplasm]. D-Mannose diffusion extracellular to periplasm, no gene assigned.
- ATP [cytosol] + H2O [cytosol] + D-Mannose [periplasm] → ADP [cytosol] + H+ [cytosol] + D-Mannose [cytosol] + phosphate [cytosol]. mannose transport via ABC transporter, periplasmatic, no gene assigned.
- D-Mannose [periplasm] + Phosphoenolpyruvate [cytosol] → D-Mannose 6-phosphate [cytosol] + Pyruvate [cytosol]. D-mannose transport via PEP:Pyr PTS, periplasmatic, no gene assigned.
- Midazolam-Glucuronide [extracellular space] ⇌ Midazolam-Glucuronide [periplasm]. Midazolam-Glucuronide diffusion extracellular to periplasm, no gene assigned.
- H+ [periplasm] + Midazolam-Glucuronide [periplasm] → H+ [cytosol] + Midazolam-Glucuronide [cytosol]. Glucuronate transport in via proton symport Midazolam-glucuronide, periplasmatic, no gene assigned.
- Midazolam Glucuronide [extracellular space] ⇌ Midazolam Glucuronide [periplasm]. Midazolam Glucuronide diffusion extracellular to periplasm, no gene assigned.
- H+ [periplasm] + Midazolam Glucuronide [periplasm] → H+ [cytosol] + Midazolam Glucuronide [cytosol]. Glucuronate transport in via proton symport Midazolam Glucuronide, periplasmatic, no gene assigned.
- Midazolam [cytosol] → Midazolam [periplasm]. beta-glucuronidase reaction product export Midazolam, periplasmatic, no gene assigned.
- Midazolam [extracellular space] ⇌ Midazolam [periplasm]. Midazolam diffusion extracellular to periplasm, no gene assigned.
- methanol [extracellular space] ⇌ methanol [periplasm]. methanol diffusion extracellular to periplasm, no gene assigned.
- methanol [periplasm] ⇌ methanol [cytosol]. Methanol Diffusion, periplasmatic, no gene assigned.
- L-methionyl-L-alanine [extracellular space] ⇌ L-methionyl-L-alanine [periplasm]. L-methionyl-L-alanine diffusion extracellular to periplasm, no gene assigned.
- ATP [cytosol] + H2O [cytosol] + L-methionyl-L-alanine [periplasm] → ADP [cytosol] + H+ [cytosol] + L-methionyl-L-alanine [cytosol] + phosphate [cytosol]. L-methionyl-L-alanine transport via ABC system, periplasmatic, no gene assigned.
- L-methionine-R-sulfoxide [extracellular space] ⇌ L-methionine-R-sulfoxide [periplasm]. L-methionine-R-sulfoxide diffusion extracellular to periplasm, no gene assigned.
- ATP [cytosol] + H2O [cytosol] + L-methionine-R-sulfoxide [periplasm] → ADP [cytosol] + H+ [cytosol] + L-methionine-R-sulfoxide [cytosol] + phosphate [cytosol]. L-methionine R-oxide transport via ABC system, periplasmatic, no gene assigned.
- L-Methionine Sulfoxide [extracellular space] ⇌ L-Methionine Sulfoxide [periplasm]. L-Methionine Sulfoxide diffusion extracellular to periplasm, no gene assigned.
- ATP [cytosol] + H2O [cytosol] + L-Methionine Sulfoxide [periplasm] → ADP [cytosol] + H+ [cytosol] + L-Methionine Sulfoxide [cytosol] + phosphate [cytosol]. L-methionine S-oxide transport via ABC system, periplasmatic, no gene assigned.
- D-Methionine [extracellular space] ⇌ D-Methionine [periplasm]. D-Methionine diffusion extracellular to periplasm, no gene assigned.
- ATP [cytosol] + H2O [cytosol] + D-Methionine [periplasm] → ADP [cytosol] + H+ [cytosol] + D-Methionine [cytosol] + phosphate [cytosol]. D-methionine transport via ABC system, periplasmatic, no gene assigned.
- L-methionine [extracellular space] ⇌ L-methionine [periplasm]. L-methionine diffusion extracellular to periplasm, no gene assigned.
- ATP [cytosol] + H2O [cytosol] + L-methionine [periplasm] → ADP [cytosol] + H+ [cytosol] + L-methionine [cytosol] + phosphate [cytosol]. L-methionine transport via ABC system, periplasmatic, no gene assigned.
- magnesium [extracellular space] ⇌ magnesium [periplasm]. magnesium diffusion extracellular to periplasm, no gene assigned.
- ATP [cytosol] + H2O [cytosol] + magnesium [periplasm] → ADP [cytosol] + H+ [cytosol] + magnesium [cytosol] + phosphate [cytosol]. magnesium transport via ABC system, periplasmatic, no gene assigned.
- magnesium [cytosol] ⇌ magnesium [periplasm]. magnesium transport in/out via permease (no H+), periplasmatic, no gene assigned.
- Misonidazole Glucuronide [extracellular space] ⇌ Misonidazole Glucuronide [periplasm]. Misonidazole Glucuronide diffusion extracellular to periplasm, no gene assigned.
- H+ [periplasm] + Misonidazole Glucuronide [periplasm] → H+ [cytosol] + Misonidazole Glucuronide [cytosol]. Glucuronate transport in via proton symport Misonidazole Glucuronide, periplasmatic, no gene assigned.
- Misonidazole [cytosol] → Misonidazole [periplasm]. beta-glucuronidase reaction product export Misonidazole, periplasmatic, no gene assigned.
- Misonidazole [extracellular space] ⇌ Misonidazole [periplasm]. Misonidazole diffusion extracellular to periplasm, no gene assigned.
- Menaquinone 8 [cytosol] ⇌ Menaquinone 8 [periplasm]. Menaquinone Secretion/ Uptake (Menaquinone 8), periplasmatic, no gene assigned.
- Menaquinone 8 [extracellular space] ⇌ Menaquinone 8 [periplasm]. Menaquinone 8 diffusion extracellular to periplasm, no gene assigned.
- Mn2+ [extracellular space] ⇌ Mn2+ [periplasm]. Mn2+ diffusion extracellular to periplasm, no gene assigned.
- ATP [cytosol] + H2O [cytosol] + Mn2+ [periplasm] → ADP [cytosol] + H+ [cytosol] + Mn2+ [cytosol] + phosphate [cytosol]. manganese transport via ABC system, periplasmatic, no gene assigned.
- H+ [periplasm] + Mn2+ [periplasm] → H+ [cytosol] + Mn2+ [cytosol]. manganese transport in via proton symport, periplasmatic, no gene assigned.
- D-Mannitol [extracellular space] ⇌ D-Mannitol [periplasm]. D-Mannitol diffusion extracellular to periplasm, no gene assigned.
- D-Mannitol [periplasm] + Phosphoenolpyruvate [cytosol] → D-Mannitol 1-phosphate [cytosol] + Pyruvate [cytosol]. mannitol transport via PEP:Pyr PTS, periplasmatic, no gene assigned.

Subsystem: Transport, periplasmatic